Lysine metabolism in Escherichia coli DEC13E
Subsystem of AGORA2 Escherichia coli DEC13E, a genome-scale metabolic model of Escherichia coli DEC13E, version 2.01. It holds 21 reactions and 23 genes.

1. Lysine biosynthesis AAA pathway 2/AcetylCoA to Lysine (ACCOALYS2)
   N2-Acetyl-L-aminoadipyl-delta-phosphate + Nicotinamide adenine dinucleotide phosphate - reduced -> N2-Acetyl-L-aminoadipate semialdehyde + Nicotinamide adenine dinucleotide phosphate + hydrogenphosphate  (cytosol)
   Genes: WP_000799956.1 or WP_001289162.1 or BD77_RS04845
   MetaNetX MNXR22677

2. N2-(D-1-carboxylethyl)-L-lysine:NADP+ oxidoreductase (L-lysine-forming) (CELYSOR)
   Water + Lysopine + Nicotinamide adenine dinucleotide phosphate <-> proton + L-lysine + Nicotinamide adenine dinucleotide phosphate - reduced + Pyruvate  (cytosol)
   Genes: WP_001295331.1 or BD77_RS20615

3. Lysine 2,3-aminomutase (EC 5.4.3.2) (LYSAM)
   L-lysine <-> (3S)-3,6-Diaminohexanoate  (cytosol)
   Genes: BD77_RS01155
   MetaNetX MNXR3345

4. lysine decarboxylase (LYSDC), EC 4.1.1.18
   proton + L-lysine -> 1,5-Diaminopentane + Carbon dioxide  (cytosol)
   Genes: (WP_000978647.1 or WP_001295380.1) or BD77_RS01305 or BD77_RS21515
   MetaNetX MNXR3346

5. Cadaverine aminotranferase (DAPAT)
   1,5-Diaminopentane + 2-Oxoglutarate -> L-glutamate + Water + proton + Piperideine  (cytosol)

6. 5-aminopentanoate:2-oxoglutarate aminotransferase (APTNAT), EC 2.6.1.48
   5-Aminopentanoate + 2-Oxoglutarate <-> L-glutamate + 5-Oxopentanoate  (cytosol)
   MetaNetX MNXR30727

7. succinyldiaminopimelate transaminase (SDPTA), EC 2.6.1.17
   2-Oxoglutarate + N-Succinyl-LL-2,6-diaminoheptanedioate <-> L-glutamate + N-Succinyl-2-L-amino-6-oxoheptanedioate  (cytosol)
   Genes: 868200.3.3757_8.peg
   MetaNetX MNXR32377

8. glutarate-semialdehyde:NAD+ oxidoreductase (OXPTNDH), EC 1.2.1.20
   Water + Nicotinamide adenine dinucleotide + 5-Oxopentanoate <-> Glutarate + 2 proton + Nicotinamide adenine dinucleotide - reduced  (cytosol)
   MetaNetX MNXR4009

9. glutaryl-CoA synthetase (GLCOAS), EC 6.2.1.6
   ATP + Coenzyme A + Glutarate -> ADP + glutaryl-CoA(5-) + hydrogenphosphate  (cytosol)

10. Piperideine dehydrogenase (PPRDNDH), EC 1.5.1
   2 Water + Nicotinamide adenine dinucleotide + Piperideine -> 5-Aminopentanoate + proton + Nicotinamide adenine dinucleotide - reduced  (cytosol)

11. Lysine racemase (LYSR)
   L-lysine <-> D-lysine  (cytosol)
   Genes: BD77_RS10115 or BD77_RS02790

12. D-2,6-Diaminohexanoic acid 5,6-aminomutase (DAHAM)
   D-lysine <-> 2,5-Diaminohexanoate  (cytosol)
   Genes: WP_000045290.1

13. 4-hydroxy-tetrahydrodipicolinate synthase (4HTHDS)
   L-Aspartate 4-semialdehyde + Pyruvate <-> 4-hydroxy-tetrahydrodipicolinate + Water + proton  (cytosol)
   Genes: 868200.3.2815.peg

14. 4-hydroxy-tetrahydrodipicolinate reductase (4HTHDR)
   4-hydroxy-tetrahydrodipicolinate + proton + Nicotinamide adenine dinucleotide - reduced <-> Water + Nicotinamide adenine dinucleotide + 2,3,4,5-Tetrahydrodipicolinate  (cytosol)
   Genes: 868200.3.47.peg

15. tetrahydrodipicolinate succinylase (THDPS), EC 2.3.1.117
   Water + Succinyl-CoA + 2,3,4,5-Tetrahydrodipicolinate -> Coenzyme A + N-Succinyl-2-L-amino-6-oxoheptanedioate  (cytosol)
   Genes: 868200.3.189.peg
   MetaNetX MNXR5036

16. N-acetyl-L,L-diaminopimelate deacetylase (DAPDA), EC 3.5.1.47
   Water + N6-Acetyl-LL-2,6-diaminoheptanedioate <-> LL-2,6-Diaminoheptanedioate + Acetate  (cytosol)
   Genes: 868200.3.4244_17.peg
   MetaNetX MNXR6536

17. diaminopimelate epimerase (DAPE), EC 5.1.1.7
   LL-2,6-Diaminoheptanedioate <-> meso-2,6-Diaminoheptanedioate  (cytosol)
   Genes: BD77_RS02965 or WP_001160654.1
   MetaNetX MNXR1432

18. diaminopimelate decarboxylase (DAPDC), EC 4.1.1.20
   meso-2,6-Diaminoheptanedioate + proton -> Carbon dioxide + L-lysine  (cytosol)
   Genes: 868200.3.2461_21.peg
   MetaNetX MNXR1430

19. HMR 6975 (HMR_6975), EC 2.1.1.43
   S-Adenosyl-L-methionine + Peptidyl-L-lysine -> Protein N6-Methyl-L-Lysine + S-Adenosyl-L-homocysteine  (cytosol)
   Genes: BD77_RS10620
   Rhea 51739; KEGG R03875

20. S-Adenosyl-L-Methionine:Cytochrome-C-L-Lysine N6-Methyltransferase (HMR_6976), EC 2.1.1.43
   Protein N6-Methyl-L-Lysine + S-Adenosyl-L-methionine -> Protein N6,N6-dimethyl-L-lysine + S-Adenosyl-L-homocysteine  (cytosol)
   Genes: BD77_RS10620
   Rhea 54199; KEGG R04866

21. succinyl-diaminopimelate desuccinylase (SDPDS), EC 3.5.1.18
   Water + N-Succinyl-LL-2,6-diaminoheptanedioate -> LL-2,6-Diaminoheptanedioate + Succinate  (cytosol)
   Genes: 868200.3.2807.peg
   MetaNetX MNXR4792

Genes: 868200.3.47.peg, 868200.3.2815.peg, WP_000799956.1, WP_001289162.1, BD77_RS04845, WP_001295331.1, BD77_RS20615, WP_000045290.1, 868200.3.4244_17.peg, 868200.3.2461_21.peg, BD77_RS02965, WP_001160654.1, BD77_RS10620, BD77_RS01155, WP_000978647.1, WP_001295380.1, BD77_RS01305, BD77_RS21515, BD77_RS10115, BD77_RS02790, 868200.3.2807.peg, 868200.3.3757_8.peg, 868200.3.189.peg